A KEGG organism pathway
Organism: Cellulomonas sp. ATA003 (Prokaryotes > Bacteria > Actinomycetota > Cellulomonas)
Genes are placed on KEGG's reference pathway by orthology. The organism may not use every step.
Only part of this genome's gene assignments is listed here.

Reactions:
* trans-3-Chloro-2-propene-1-ol => trans-3-Chloroallyl aldehyde. trans-3-Chloro-2-propene-1-ol + NAD+ <=> trans-3-Chloroallyl aldehyde + NADH + H+ (R05233, EC 1.1.1.1). Catalysed by acetaldehyde dehydrogenase / alcohol dehydrogenase: adhE (REH70_08295).
* cis-3-Chloro-2-propene-1-ol => cis-3-Chloroallyl aldehyde. cis-3-Chloro-2-propene-1-ol + NAD+ <=> cis-3-Chloroallyl aldehyde + NADH + H+ (R05234, EC 1.1.1.1). Catalysed by acetaldehyde dehydrogenase / alcohol dehydrogenase: adhE.

Name of this pathway: Chloroalkane and chloroalkene degradation - Cellulomonas sp. ATA003
KEGG pathway cela00625
Class: Metabolism > Xenobiotics biodegradation and metabolism
